consensus_com (YunliEricHsieh/IMIC): Reactions with no subsystem (part 108 of 167)
Organism: an organism or community that the file does not name
47517 reactions and 12005 genes.

- H2O + MNXM511 => MNXM1 + MNXM1102376 in the cytosol_10. MNXR188454_c10, encoded by HLX51_10175 or HLX51_11575.
- MNXM1102376 + MNXM1104522 => MNXM1 + MNXM1103936 + MNXM1094915 in the cytosol_10. MNXR165700_c10, encoded by HLX51_03120.
- H2O + MNXM3 + MNXM37 + MNXM1094915 => 2 MNXM1 + MNXM40333 + MNXM9 + MNXM741173 + MNXM1094916 in the cytosol_10. MNXR165854_c10, encoded by HLX51_12815 or HLX51_12820 or (HLX51_12820 and HLX51_12825).
- MNXM3 + MNXM1094916 => MNXM1 + MNXM40333 + MNXM9 + MNXM1105983 in the cytosol_10. MNXR108734_c10, encoded by HLX51_06335.
- MNXM3 + MNXM60 + MNXM1105983 => MNXM1 + MNXM40333 + MNXM9 + MNXM728322 in the cytosol_10. MNXR111053_c10, encoded by HLX51_04480.
- 2 MNXM1 + H2O + MNXM1015 => MNXM732376 + MNXM13 + MNXM729302 in the cytosol_10. MNXR173403_c10, encoded by HLX51_05820.
- MNXM3 + MNXM741173 + MNXM729302 => MNXM1 + MNXM40333 + MNXM9 + MNXM37 in the cytosol_10. MNXR100024_c10, encoded by HLX51_08080 or HLX51_10820 or HLX51_10865.
- 2 MNXM1 + H2O + MNXM802 => MNXM13 + MNXM729302 + MNXM144 in the cytosol_10. MNXR96347_c10, encoded by HLX51_08490.
- 2 MNXM1 + MNXM10 + MNXM144 => H2O + MNXM8 + MNXM736082 in the cytosol_10. MNXR152952_c10, encoded by HLX51_02285 or HLX51_03970 or HLX51_04020 or HLX51_04390 or HLX51_05120 or HLX51_05640 or HLX51_05850 or HLX51_07650 or HLX51_08970 or HLX51_09130 or HLX51_10095 or HLX51_13265 or HLX51_13760 or HLX51_13905.
- H2O + MNXM8 + MNXM736082 => 2 MNXM1 + MNXM10 + MNXM144 in the cytosol_10. MNXR152952_c10_r, encoded by HLX51_02285 or HLX51_03970 or HLX51_04020 or HLX51_04390 or HLX51_05120 or HLX51_05640 or HLX51_05850 or HLX51_07650 or HLX51_08970 or HLX51_09130 or HLX51_10095 or HLX51_13265 or HLX51_13760 or HLX51_13905.
- MNXM1 + MNXM10 + MNXM20 + MNXM37 => MNXM8 + 2 MNXM741173 in the cytosol_10. MNXR100289_c10, encoded by HLX51_07025 or HLX51_08090.
- MNXM741173 + MNXM1872 => MNXM20 + MNXM164994 in the cytosol_10. MNXR95434_c10, encoded by HLX51_11280.
- H2O + MNXM164994 => MNXM26 + MNXM644 in the cytosol_10. MNXR95477_c10, encoded by HLX51_03820.
- MNXM3 + MNXM26 => MNXM40333 + MNXM280 in the cytosol_10. MNXR95269_c10, encoded by HLX51_07720.
- MNXM40333 + MNXM280 => MNXM3 + MNXM26 in the cytosol_10. MNXR95269_c10_r, encoded by HLX51_07720.
- MNXM3 + MNXM727276 + MNXM26 => MNXM11 + MNXM728294 + MNXM1104266 in the cytosol_10. MNXR190571_c10, encoded by HLX51_04195 or HLX51_06415.
- MNXM1104266 + MNXM164739 => MNXM727276 + MNXM1103776 in the cytosol_10. MNXR95202_c10, no gene assigned.
- MNXM1 + MNXM738702 + MNXM1103776 => MNXM5 + MNXM162724 in the cytosol_10. MNXR188802_c10, encoded by HLX51_01045 or HLX51_03990.
- MNXM162724 => H2O + MNXM1104173 in the cytosol_10. MNXR162537_c10, encoded by HLX51_08375.
- MNXM1104173 => MNXM2290 in the cytosol_10. MNXR96940_c10_r, encoded by HLX51_05975 or HLX51_06330 or HLX51_08190.
- MNXM2290 => MNXM1104173 in the cytosol_10. MNXR96940_c10, encoded by HLX51_05975 or HLX51_06330 or HLX51_08190.
- H2O + MNXM1104173 => MNXM1104726 in the cytosol_10. MNXR105373_c10_r, encoded by HLX51_04005 or HLX51_05975 or HLX51_06330 or HLX51_08190.
- MNXM1104726 => H2O + MNXM1104173 in the cytosol_10. MNXR105373_c10, encoded by HLX51_04005 or HLX51_05975 or HLX51_06330 or HLX51_08190.
- H2O + MNXM1104173 => MNXM162724 in the cytosol_10. MNXR162537_c10_r, encoded by HLX51_08375.
- H2O + MNXM162724 => MNXM1 + MNXM727276 + MNXM1092471 in the cytosol_10. MNXR162547_c10, no gene assigned.
- MNXM3 + MNXM727276 + MNXM1092471 => MNXM11 + MNXM728294 + MNXM162724 in the cytosol_10. MNXR154386_c10, encoded by HLX51_09190.
- MNXM1 + MNXM11 + MNXM728294 + MNXM741222 => MNXM3 + MNXM1107769 + MNXM90878 in the cytosol_10. MNXR145213_c10_r, encoded by HLX51_14645.
- MNXM1107769 => MNXM729302 + MNXM1108291 in the cytosol_10. MNXR191119_c10, no gene assigned.
- H2O + MNXM1108291 => MNXM741299 in the cytosol_10. MNXR192047_c10, no gene assigned.
- H2O + MNXM741299 => MNXM496 in the cytosol_10. MNXR145318_c10, encoded by HLX51_07655.
- H2O + MNXM496 => MNXM741173 + MNXM1231 in the cytosol_10. MNXR99593_c10, encoded by HLX51_08930.
- H2O + MNXM1231 => MNXM729302 + MNXM39 in the cytosol_10. MNXR99615_c10, encoded by HLX51_03305 or HLX51_06780 or HLX51_13355.
- MNXM8 + MNXM39 => MNXM13 + MNXM10 in the cytosol_10. MNXR99475_c10, encoded by HLX51_12150 or (HLX51_08180 and HLX51_08185).
- MNXM1 + MNXM10 + MNXM729302 + MNXM69 => H2O + MNXM8 + MNXM29 in the cytosol_10. MNXR106492_c10, encoded by HLX51_07925.
- MNXM1 + MNXM29 + MNXM741247 => MNXM13 + MNXM740461 in the cytosol_10. MNXR144960_c10, encoded by HLX51_04690 or HLX51_04695 or HLX51_10895.
- MNXM1103936 + MNXM740461 => MNXM729302 + MNXM1102150 + MNXM731218 in the cytosol_10. MNXR144590_c10, encoded by HLX51_04695.
- MNXM8 + MNXM1102150 => MNXM10 + MNXM511 in the cytosol_10. MNXR188458_c10, encoded by HLX51_14735.
- MNXM1 + MNXM10 + MNXM147794 => MNXM8 + MNXM147789 in the cytosol_10. MNXR100745_c10, encoded by HLX51_03990 or HLX51_08195 or HLX51_10015.
- MNXM147789 => H2O + MNXM732308 in the cytosol_10. MNXR105198_c10, encoded by HLX51_04005 or HLX51_05975 or HLX51_06330 or HLX51_08190.
- H2O + MNXM732308 => MNXM1092466 in the cytosol_10. MNXR162539_c10_r, encoded by HLX51_08375.
- MNXM1092466 => H2O + MNXM732308 in the cytosol_10. MNXR162539_c10, encoded by HLX51_08375.
- MNXM1105762 + MNXM732308 => MNXM1105936 + MNXM733470 in the cytosol_10. MNXR105196_c10_r, no gene assigned.
- H2O + MNXM1105936 + MNXM1104802 => MNXM1105762 + MNXM729302 + MNXM916 in the cytosol_10. MNXR155839_c10, encoded by HLX51_09450.
- MNXM1105762 + 2 MNXM146231 => 4 MNXM1 + MNXM1105936 + 2 MNXM726711 + 2 MNXM145924 in the cytosol_10. MNXR104253_c10, no gene assigned.
- MNXM1105936 + MNXM1107192 => MNXM1105762 + MNXM46 in the cytosol_10. MNXR192646_c10, encoded by HLX51_08685.
- MNXM1105762 + MNXM1104459 => MNXM1105936 + MNXM1104535 in the cytosol_10. MNXR192634_c10_r, no gene assigned.
- MNXM1105936 + MNXM1104535 => MNXM1105762 + MNXM1104459 in the cytosol_10. MNXR192634_c10, no gene assigned.
- MNXM3 + MNXM60 + MNXM1104459 => MNXM1 + MNXM40333 + MNXM9 + MNXM1137668 in the cytosol_10. MNXR195395_c10, encoded by HLX51_11205 and HLX51_11210.
- H2O + MNXM1137668 => MNXM1104235 in the cytosol_10. MNXR195397_c10, no gene assigned.
- 2 MNXM1 + 2 MNXM738702 + MNXM1104235 => 2 MNXM5 + MNXM727276 + MNXM1105057 in the cytosol_10. MNXR145221_c10, encoded by HLX51_03425.
- MNXM3 + MNXM1105057 => MNXM1 + MNXM40333 + MNXM738283 in the cytosol_10. MNXR145601_c10, encoded by HLX51_03405.
- MNXM1 + 2 H2O + MNXM1243 => MNXM60 + MNXM729302 + MNXM118 in the cytosol_10. MNXR96483_c10, encoded by HLX51_05825.
- MNXM3 + MNXM741173 + MNXM118 => MNXM1 + MNXM40333 + MNXM9 + MNXM731265 in the cytosol_10. MNXR145008_c10, no gene assigned.
- 2 MNXM1 + MNXM735438 + MNXM735625 => 2 H2O + 2 MNXM13 + MNXM351 in the cytosol_10. MNXR96880_c10, encoded by HLX51_00185.
- 1.5 MNXM735438 + MNXM351 => 3 H2O + MNXM1108136 in the cytosol_10. MNXR146109_c10, encoded by HLX51_05680 or HLX51_07350.
- MNXM1108136 + MNXM726711 => 2 MNXM1 + MNXM249 in the cytosol_10. MNXR99471_c10, encoded by HLX51_02295.
- MNXM1 + H2O + MNXM761 => MNXM729302 + MNXM158 in the cytosol_10. MNXR155392_c10, encoded by HLX51_02580 or HLX51_04875.
- MNXM1104056 + MNXM158 => H2O + MNXM2276 in the cytosol_10. MNXR188712_c10, encoded by HLX51_02530 or HLX51_10790.
- MNXM1104453 + MNXM158 => MNXM11 + MNXM1104823 in the cytosol_10. MNXR188980_c10, encoded by HLX51_00075 or HLX51_02585.
- H2O + MNXM1104823 => MNXM9 + MNXM1103104 in the cytosol_10. MNXR188529_c10, encoded by HLX51_10110.
- MNXM1103104 + MNXM286 => MNXM1 + MNXM735047 + MNXM1104823 in the cytosol_10. MNXR190884_c10, encoded by HLX51_06245.
- MNXM3 + MNXM1104823 => MNXM40333 + MNXM1102128 in the cytosol_10. MNXR188974_c10, encoded by HLX51_10580 or HLX51_10935 or (HLX51_10580 and HLX51_10935).
- MNXM1102128 + MNXM741333 => H2O + MNXM572 + MNXM729075 in the cytosol_10. MNXR146336_c10, encoded by HLX51_01870 or (HLX51_01870 and HLX51_01875).
- MNXM40333 + MNXM572 => MNXM3 + MNXM234 in the cytosol_10. MNXR105160_c10_r, encoded by HLX51_10580 or HLX51_10935.
- MNXM234 + MNXM1102150 => MNXM281 + MNXM257 in the cytosol_10. MNXR188916_c10, encoded by HLX51_05250.
- MNXM3 + MNXM257 => MNXM40333 + MNXM152 in the cytosol_10. MNXR97804_c10, encoded by HLX51_12035.
- MNXM3 + MNXM152 => MNXM40333 + MNXM394 in the cytosol_10. MNXR101937_c10, encoded by HLX51_12280.
- MNXM1104207 + MNXM394 => MNXM1 + MNXM1103302 + MNXM152 in the cytosol_10. MNXR190948_c10, encoded by HLX51_06245.
- H2O + MNXM1103302 => MNXM9 + MNXM1104207 in the cytosol_10. MNXR188531_c10, encoded by HLX51_10110.
- MNXM1 + H2O + MNXM1104207 => MNXM729302 + MNXM1103104 in the cytosol_10. MNXR190856_c10, encoded by HLX51_03815.
- MNXM1103104 + MNXM344 => MNXM1 + MNXM436 + MNXM1104823 in the cytosol_10. MNXR190906_c10, encoded by HLX51_06245.
- MNXM1104823 + MNXM732171 => MNXM733032 + MNXM730303 in the cytosol_10. MNXR151527_c10_r, encoded by HLX51_10730.
- MNXM733032 + MNXM730303 => MNXM1104823 + MNXM732171 in the cytosol_10. MNXR151527_c10, encoded by HLX51_10730.
- MNXM1104823 + MNXM732762 => MNXM732168 + MNXM733032 in the cytosol_10. MNXR145902_c10_r, encoded by HLX51_10730.
- MNXM732168 + MNXM733032 => MNXM1104823 + MNXM732762 in the cytosol_10. MNXR145902_c10, encoded by HLX51_10730.
- MNXM1104529 + MNXM732762 => MNXM1102128 + MNXM739669 in the cytosol_10. MNXR151860_c10, encoded by HLX51_10745.
- MNXM1 + MNXM1102128 + MNXM73 => MNXM23 + MNXM1101474 in the cytosol_10. MNXR188728_c10, encoded by HLX51_12570.
- MNXM1101474 + MNXM1105057 => MNXM1 + MNXM1102128 + MNXM738283 in the cytosol_10. MNXR188393_c10, encoded by HLX51_03405.
- MNXM741334 + MNXM1102128 => H2O + MNXM572 + MNXM729079 in the cytosol_10. MNXR146335_c10, encoded by HLX51_01870 and HLX51_01875.
- MNXM1 + MNXM738702 + MNXM729079 => MNXM5 + MNXM741334 in the cytosol_10. MNXR146530_c10, encoded by HLX51_11605.
- MNXM5 + MNXM2125 => MNXM1 + MNXM738702 + MNXM114087 in the cytosol_10. MNXR96121_c10, encoded by HLX51_12260.
- MNXM1 + MNXM738702 + MNXM114087 => MNXM5 + MNXM2125 in the cytosol_10. MNXR96121_c10_r, encoded by HLX51_12260.
- MNXM2125 => MNXM75 + MNXM29 in the cytosol_10. MNXR104834_c10, encoded by HLX51_08125.
- MNXM8 + MNXM1103936 + MNXM29 => MNXM13 + MNXM10 + MNXM729302 + MNXM1102150 in the cytosol_10. MNXR188141_c10, encoded by HLX51_04695.
- MNXM1 + MNXM10 + MNXM606 => H2O + MNXM8 + MNXM83 in the cytosol_10. MNXR100874_c10, encoded by HLX51_12520.
- MNXM1103344 + 7 MNXM83 => 7 MNXM11 + MNXM731626 in the cytosol_10. MNXR190212_c10, no gene assigned.
- MNXM1 + MNXM11 + MNXM728294 + MNXM739507 => MNXM3 + MNXM1106761 + MNXM90880 in the cytosol_10. MNXR145432_c10_r, encoded by HLX51_00150 and HLX51_12265.
- MNXM20 + MNXM1106761 => MNXM741173 + MNXM404 in the cytosol_10. MNXR192686_c10, encoded by HLX51_10360.
- MNXM727276 + MNXM8 + MNXM404 => MNXM13 + MNXM10 + MNXM1104535 in the cytosol_10. MNXR188585_c10, encoded by HLX51_09085 or HLX51_10890 and HLX51_10895.
- MNXM1 + MNXM10 + MNXM732880 => MNXM8 + MNXM1255 in the cytosol_10. MNXR95714_c10, encoded by HLX51_05045 or HLX51_13210.
- MNXM8 + MNXM1255 => MNXM1 + MNXM10 + MNXM732880 in the cytosol_10. MNXR95714_c10_r, encoded by HLX51_05045 or HLX51_13210.
- MNXM1 + MNXM10 + MNXM12236 => MNXM8 + MNXM12233 in the cytosol_10. MNXR101871_c10, encoded by HLX51_04640.
- H2O + MNXM479 + MNXM8 => 2 MNXM1 + MNXM10 + MNXM735208 in the cytosol_10. MNXR95004_c10, encoded by HLX51_02785 or HLX51_13210.
- MNXM1 + MNXM10 + MNXM232 => MNXM8 + MNXM191 in the cytosol_10. MNXR101872_c10, encoded by HLX51_04640.
- H2O + MNXM8 + MNXM2687 => 2 MNXM1 + MNXM10 + MNXM733010 in the cytosol_10. MNXR95015_c10, encoded by HLX51_01930.
- H2O + MNXM10 => MNXM1093417 in the cytosol_10. MNXR159744_c10, spontaneous (no gene).
- MNXM1093417 => MNXM1093418 in the cytosol_10. MNXR159748_c10_r, encoded by HLX51_09855.
- MNXM1093418 => MNXM1093417 in the cytosol_10. MNXR159748_c10, encoded by HLX51_09855.
- MNXM10 + 2 MNXM735438 + 2 MNXM1107902 => MNXM1 + MNXM8 + 2 MNXM732398 in the cytosol_10. MNXR192001_c10, encoded by HLX51_11365.
- MNXM1 + MNXM529 => MNXM13 + MNXM1106164 in the cytosol_10. MNXR190874_c10, encoded by HLX51_05655 or HLX51_07615.
- MNXM1 + MNXM1106164 => MNXM13 + MNXM943 in the cytosol_10. MNXR188327_c10, encoded by HLX51_04990.
- MNXM3 + MNXM741173 + MNXM943 => MNXM1 + MNXM40333 + MNXM9 + MNXM1093024 in the cytosol_10. MNXR157559_c10, no gene assigned.
- H2O + MNXM735438 + MNXM1093024 => MNXM729302 + MNXM732620 + MNXM1093035 in the cytosol_10. MNXR157558_c10, encoded by HLX51_13280.
- H2O + MNXM8 + MNXM1093035 => 2 MNXM1 + MNXM10 + MNXM1093031 in the cytosol_10. MNXR157557_c10, no gene assigned.
- H2O + MNXM1093031 => MNXM741173 + MNXM792 in the cytosol_10. MNXR157556_c10, encoded by HLX51_08265.
- MNXM3 + MNXM741173 + MNXM722728 => MNXM1 + MNXM40333 + MNXM9 + MNXM281 in the cytosol_10. MNXR140043_c10, encoded by HLX51_12270.
- MNXM1 + MNXM737414 + MNXM1103718 => MNXM11 + MNXM736328 in the cytosol_10. MNXR153302_c10, encoded by HLX51_08910.
- MNXM1 + MNXM11 + MNXM728294 + MNXM741324 => MNXM3 + MNXM738804 + MNXM90882 in the cytosol_10. MNXR145600_c10_r, encoded by HLX51_10350.
- MNXM34810 + MNXM3 + MNXM108 => MNXM11 + MNXM728294 + MNXM32178 in the cytosol_10. MNXR94760_c10, encoded by HLX51_08915.
- MNXM1 + MNXM11 + MNXM728294 + MNXM741197 => MNXM3 + MNXM741664 + MNXM90753 in the cytosol_10. MNXR146001_c10_r, encoded by HLX51_11225 and HLX51_11230.
- MNXM3448 + MNXM3 + MNXM1107900 => MNXM11 + MNXM728294 + MNXM739592 in the cytosol_10. MNXR94761_c10, encoded by HLX51_08915.
- 2 MNXM1 + MNXM11 + MNXM728294 + MNXM732984 => MNXM114 + MNXM3 + MNXM90667 in the cytosol_10. MNXR146137_c10_r, encoded by HLX51_10975.
- MNXM114 + MNXM3 + MNXM90667 => 2 MNXM1 + MNXM11 + MNXM728294 + MNXM732984 in the cytosol_10. MNXR146137_c10, encoded by HLX51_10975.
- 2 MNXM1 + MNXM11 + MNXM728294 + MNXM741353 => MNXM3 + MNXM737787 + MNXM91028 in the cytosol_10. MNXR146418_c10_r, encoded by HLX51_02735.
- MNXM34811 + MNXM3 + MNXM236 => MNXM11 + MNXM728294 + MNXM733922 in the cytosol_10. MNXR152595_c10, encoded by HLX51_08915.
- 2 MNXM1 + MNXM11 + MNXM728294 + MNXM741236 => MNXM3 + MNXM142 + MNXM90883 in the cytosol_10. MNXR146548_c10_r, encoded by HLX51_15005.
- MNXM3 + MNXM142 => MNXM1 + MNXM40333 + MNXM1492 in the cytosol_10. MNXR101251_c10, encoded by HLX51_02160 or HLX51_10880.
- H2O + MNXM1492 => MNXM9 + MNXM142 in the cytosol_10. MNXR103332_c10, encoded by HLX51_04145.
- MNXM142 => MNXM75 + MNXM29 in the cytosol_10. MNXR104833_c10, encoded by HLX51_08125.
- MNXM3 + MNXM29 + MNXM1104549 => MNXM1 + MNXM40333 + MNXM9 + MNXM1104522 in the cytosol_10. MNXR188698_c10, encoded by HLX51_06365.
- MNXM1 + MNXM90512 + MNXM1103718 => MNXM11 + MNXM736325 in the cytosol_10. MNXR153304_c10, encoded by HLX51_08910.
- MNXM1 + MNXM11 + MNXM728294 + MNXM741267 => MNXM3 + MNXM199 + MNXM90885 in the cytosol_10. MNXR146738_c10_r, encoded by HLX51_12255.
- MNXM20 + MNXM199 => MNXM741173 + MNXM732866 in the cytosol_10. MNXR96230_c10, encoded by HLX51_10360 or HLX51_11205.
- H2O + MNXM1104266 + MNXM732866 => MNXM1 + MNXM727276 + MNXM730929 in the cytosol_10. MNXR188277_c10, encoded by HLX51_00235.
- MNXM1 + MNXM731668 + MNXM1103718 => MNXM11 + MNXM1104403 in the cytosol_10. MNXR190200_c10, encoded by HLX51_08910 or HLX51_10945.
- MNXM66 + MNXM1104403 => MNXM1 + MNXM1103302 + MNXM734044 in the cytosol_10. MNXR145988_c10, encoded by HLX51_03895 or HLX51_11075.
- MNXM1 + MNXM1103302 + MNXM152 => MNXM1104207 + MNXM394 in the cytosol_10. MNXR190948_c10_r, encoded by HLX51_06245.
- MNXM3 + MNXM1104207 => MNXM1 + MNXM40333 + MNXM1103302 in the cytosol_10. MNXR190860_c10, encoded by HLX51_06245.
- MNXM1 + MNXM1103302 + MNXM436 => MNXM1104207 + MNXM344 in the cytosol_10. MNXR190904_c10_r, encoded by HLX51_06245.
- MNXM1104207 + MNXM286 => MNXM1 + MNXM1103302 + MNXM735047 in the cytosol_10. MNXR190882_c10, encoded by HLX51_06245.
- MNXM1 + MNXM90510 + MNXM1103718 => MNXM11 + MNXM736316 in the cytosol_10. MNXR153308_c10, encoded by HLX51_08910.
- MNXM1 + MNXM11 + MNXM92324 => MNXM1103553 + MNXM92760 in the cytosol_10. MNXR108458_c10_r, encoded by HLX51_04820 or HLX51_08935.
- 2 MNXM1103553 => 2 MNXM11 + MNXM148172 in the cytosol_10. MNXR97353_c10, encoded by HLX51_03265 or HLX51_06095 or HLX51_07515 or HLX51_12065 or HLX51_12070.
- MNXM1 + MNXM11 + MNXM728294 + MNXM730168 => MNXM3 + MNXM1108206 + MNXM90752 in the cytosol_10. MNXR153042_c10_r, encoded by HLX51_14650.
- MNXM3 + MNXM1108206 + MNXM732471 => MNXM1 + MNXM11 + MNXM728294 + MNXM722743 in the cytosol_10. MNXR138060_c10, encoded by HLX51_09120.
- MNXM1 + MNXM11 + MNXM728294 + MNXM741246 => MNXM3 + MNXM1106164 + MNXM90881 in the cytosol_10. MNXR145486_c10_r, encoded by HLX51_03485.
- MNXM3 + MNXM1106164 + MNXM90881 => MNXM1 + MNXM11 + MNXM728294 + MNXM741246 in the cytosol_10. MNXR145486_c10, encoded by HLX51_03485.
- MNXM1 + MNXM11 + MNXM728294 + MNXM18743 => MNXM3 + MNXM727276 + MNXM8601 in the cytosol_10. MNXR136150_c10_r, encoded by HLX51_04415 or HLX51_10635.
- MNXM3449 + MNXM3 + MNXM1107708 => MNXM11 + MNXM728294 + MNXM2150 in the cytosol_10. MNXR94763_c10, encoded by HLX51_08915.
- MNXM1 + MNXM11 + MNXM728294 + MNXM16086 => MNXM3 + MNXM727276 + MNXM8600 in the cytosol_10. MNXR136151_c10_r, encoded by HLX51_04415 or HLX51_10635.
- MNXM3 + MNXM236 + MNXM729358 => MNXM11 + MNXM728294 + MNXM737492 in the cytosol_10. MNXR94776_c10, encoded by HLX51_08915.
- MNXM1 + MNXM11 + MNXM728294 + MNXM18744 => MNXM3 + MNXM727276 + MNXM8602 in the cytosol_10. MNXR136152_c10_r, encoded by HLX51_04415 or HLX51_10635.
- MNXM3 + MNXM1107708 + MNXM3455 => MNXM11 + MNXM728294 + MNXM731815 in the cytosol_10. MNXR94777_c10, encoded by HLX51_08915.
- MNXM11 + MNXM3196 => MNXM1104453 + MNXM1156 in the cytosol_10. MNXR190476_c10_r, no gene assigned.
- MNXM3 + MNXM1104453 => MNXM11 + MNXM728132 in the cytosol_10. MNXR153056_c10, encoded by HLX51_12625.
- MNXM11 + MNXM5574 => MNXM1104453 + MNXM740930 in the cytosol_10. MNXR146535_c10_r, no gene assigned.
- H2O + MNXM37 + MNXM1104453 => MNXM11 + MNXM741173 + MNXM1104549 in the cytosol_10. MNXR188137_c10, encoded by HLX51_06340.
- MNXM3 + MNXM741173 => MNXM40333 + MNXM1280 in the cytosol_10. MNXR100277_c10, encoded by HLX51_12325.
- MNXM1 + MNXM738702 + MNXM1280 => MNXM5 + MNXM9 + MNXM1093051 in the cytosol_10. MNXR99896_c10, encoded by HLX51_12330.
- H2O + MNXM8 + MNXM1093051 => 2 MNXM1 + MNXM10 + MNXM741173 in the cytosol_10. MNXR103352_c10, encoded by HLX51_01930 or HLX51_14310.
- MNXM1 + MNXM10 + MNXM735438 => MNXM8 + MNXM732620 in the cytosol_10. MNXR102010_c10, encoded by HLX51_02750.
- MNXM732620 + 2 MNXM490899 => 2 H2O + MNXM729383 in the cytosol_10. MNXR100446_c10, encoded by HLX51_07230.
- MNXM1 + MNXM738702 + MNXM729383 => MNXM5 + 2 MNXM490899 in the cytosol_10. MNXR100098_c10, encoded by HLX51_09665 or HLX51_10630 or HLX51_11500.
- MNXM736417 + MNXM490899 => MNXM726277 in the cytosol_10. MNXR146810_c10, spontaneous (no gene).
- MNXM8 + MNXM726277 => MNXM1 + MNXM10 + MNXM741595 in the cytosol_10. MNXR146812_c10, encoded by HLX51_03360 or HLX51_09150.
- 5 MNXM1 + 3 MNXM10 + MNXM107 => 2 H2O + 3 MNXM8 + MNXM729302 in the cytosol_10. MNXR145811_c10, encoded by HLX51_07460.
- MNXM3 + MNXM729302 + MNXM1103300 => MNXM1 + MNXM11 + MNXM728294 + MNXM8 in the cytosol_10. MNXR188487_c10, encoded by HLX51_14805.
- MNXM1 + MNXM737489 + MNXM1103718 => MNXM11 + MNXM736453 in the cytosol_10. MNXR153310_c10, encoded by HLX51_08910.
- H2O + MNXM736453 => 2 MNXM1 + MNXM1103302 + MNXM737489 in the cytosol_10. MNXR153154_c10, no gene assigned.
- MNXM1 + MNXM90511 + MNXM1103718 => MNXM11 + MNXM736319 in the cytosol_10. MNXR153312_c10, encoded by HLX51_08910.
- H2O + MNXM736319 => 2 MNXM1 + MNXM1103302 + MNXM90511 in the cytosol_10. MNXR153156_c10, no gene assigned.
- MNXM1 + H2O + MNXM360 => MNXM729302 + MNXM452 in the cytosol_10. MNXR155694_c10, encoded by HLX51_06955.
- MNXM1104207 + MNXM452 => MNXM1 + MNXM1103302 + MNXM572 in the cytosol_10. MNXR190952_c10, encoded by HLX51_06245.
- MNXM1 + H2O + MNXM1103718 => MNXM729302 + MNXM1101474 in the cytosol_10. MNXR190283_c10, encoded by HLX51_06955.
- H2O + MNXM1101474 => MNXM1 + MNXM11 + MNXM1104823 in the cytosol_10. MNXR188547_c10, encoded by HLX51_03795 or HLX51_04180.
- MNXM1 + MNXM738702 + MNXM807 => MNXM5 + MNXM480 in the cytosol_10. MNXR134418_c10, encoded by HLX51_11045.
- H2O + MNXM1104774 + MNXM480 => MNXM727276 + MNXM1563 in the cytosol_10. MNXR188900_c10, no gene assigned.
- MNXM741173 + MNXM1563 => MNXM20 + MNXM729177 in the cytosol_10. MNXR104301_c10_r, encoded by HLX51_05295 or HLX51_07260 or HLX51_11280.
- MNXM20 + MNXM817 => MNXM741173 + MNXM1062 in the cytosol_10. MNXR95388_c10, encoded by HLX51_05295 or HLX51_11280.
- H2O + MNXM8 + MNXM741173 => MNXM1 + MNXM10 + MNXM20 + MNXM729302 in the cytosol_10. MNXR144972_c10, encoded by HLX51_05320 or HLX51_14440.
- 2 MNXM1 + MNXM10 + MNXM1105060 => MNXM114 + MNXM8 in the cytosol_10. MNXR102303_c10, encoded by HLX51_06555.
- H2O + MNXM8 + MNXM422 => 2 MNXM1 + MNXM192 + MNXM10 in the cytosol_10. MNXR95191_c10, encoded by HLX51_03970 or HLX51_07650 or HLX51_08970 or HLX51_09130 or HLX51_13210.
- 2 MNXM1 + MNXM10 + MNXM735438 + MNXM730078 => H2O + MNXM13 + MNXM8 + MNXM731896 in the cytosol_10. MNXR106704_c10, encoded by HLX51_04545.
- MNXM735438 + MNXM731896 => MNXM726702 in the cytosol_10. MNXR153133_c10, encoded by HLX51_04090.
- H2O + MNXM726702 => 2 MNXM1 + MNXM39 + MNXM733877 in the cytosol_10. MNXR151415_c10, no gene assigned.
- MNXM1 + MNXM738702 + MNXM281 => MNXM5 + MNXM1103936 in the cytosol_10. MNXR190914_c10, encoded by HLX51_12695.
- MNXM735438 + MNXM1103936 + MNXM300 => MNXM29 + MNXM732620 + MNXM1102150 in the cytosol_10. MNXR162626_c10, encoded by HLX51_05160 and HLX51_05165 and HLX51_05170.
- MNXM1 + MNXM738702 + MNXM1102150 => MNXM5 + MNXM1104393 in the cytosol_10. MNXR145718_c10, encoded by HLX51_08305.
- H2O + MNXM5 + MNXM457 => 2 MNXM1 + MNXM738702 + MNXM289 in the cytosol_10. MNXR96238_c10, encoded by HLX51_05120.
- MNXM1 + H2O + MNXM1103734 => MNXM729302 + MNXM1532 in the cytosol_10. MNXR189560_c10, encoded by HLX51_10850.
- MNXM3 + MNXM729302 + MNXM1104385 => 3 MNXM1 + MNXM11 + MNXM728294 + MNXM1101285 in the cytosol_10. MNXR188147_c10, encoded by HLX51_04725.
- H2O + MNXM1101285 => MNXM9 + MNXM1103400 in the cytosol_10. MNXR188143_c10, encoded by HLX51_10110.
- MNXM9 + MNXM1103400 => MNXM733114 + MNXM1103205 in the cytosol_10. MNXR146175_c10, encoded by HLX51_04205.
- MNXM1103205 + MNXM1993 => MNXM9 + MNXM6921 in the cytosol_10. MNXR111790_c10, encoded by HLX51_03810.
- MNXM9 + MNXM6921 => MNXM1103205 + MNXM1993 in the cytosol_10. MNXR111790_c10_r, encoded by HLX51_03810.
- MNXM168 + MNXM1103205 => MNXM9 + MNXM1105760 in the cytosol_10. MNXR133777_c10_r, encoded by HLX51_04205.
- MNXM9 + MNXM1105760 => MNXM168 + MNXM1103205 in the cytosol_10. MNXR133777_c10, encoded by HLX51_04205.
- MNXM733114 + MNXM1103205 => MNXM9 + MNXM1103400 in the cytosol_10. MNXR146175_c10_r, encoded by HLX51_04205.
- MNXM9 + MNXM8 + MNXM739945 => MNXM1 + MNXM10 + MNXM1108073 in the cytosol_10. MNXR144947_c10, encoded by HLX51_06000.
- MNXM1 + MNXM10 + MNXM1467 => MNXM8 + MNXM1137654 in the cytosol_10. MNXR195416_c10, encoded by HLX51_14855.
- MNXM8 + MNXM164739 => MNXM1 + MNXM10 + MNXM739105 in the cytosol_10. MNXR95314_c10, no gene assigned.
- MNXM1 + MNXM10 + MNXM735438 + MNXM982 => H2O + MNXM8 + MNXM1137688 + MNXM736417 in the cytosol_10. MNXR195381_c10, encoded by HLX51_08275.
- H2O + MNXM8 + MNXM736417 => 2 MNXM1 + MNXM10 + MNXM39 in the cytosol_10. MNXR95732_c10, encoded by HLX51_03360 or HLX51_03970 or HLX51_06035 or HLX51_09130 or HLX51_09150 or HLX51_15030.
- MNXM1 + MNXM10 + MNXM77 => MNXM8 + MNXM66 in the cytosol_10. MNXR99876_c10, encoded by HLX51_14220.
- MNXM726234 + MNXM66 => MNXM740692 + MNXM1103432 in the cytosol_10. MNXR99854_c10, encoded by HLX51_13980.
- MNXM3 + MNXM1107900 + MNXM740692 => MNXM11 + MNXM728294 + MNXM89949 in the cytosol_10. MNXR95143_c10, encoded by HLX51_08915 or HLX51_13980.
- MNXM3 + MNXM728294 => 2 MNXM40333 in the cytosol_10. MNXR95450_c10, encoded by HLX51_13120.
- MNXM40333 + MNXM1499 => MNXM3 + MNXM1094052 in the cytosol_10. MNXR95897_c10, encoded by HLX51_07720.
- MNXM3 + MNXM727276 + MNXM1094052 => MNXM40333 + MNXM9 + MNXM1106156 in the cytosol_10. MNXR190517_c10, encoded by HLX51_12960.
- MNXM3 + MNXM60 + MNXM1106156 => MNXM1 + MNXM40333 + MNXM9 + MNXM1107904 in the cytosol_10. MNXR188686_c10, encoded by HLX51_04165 and HLX51_04185.
- MNXM1 + MNXM1107904 => MNXM13 + MNXM1106156 in the cytosol_10. MNXR191992_c10, no gene assigned.
- MNXM1105936 + MNXM1106156 => MNXM1105762 + MNXM1104673 in the cytosol_10. MNXR189818_c10, encoded by HLX51_05850.
- MNXM10 + MNXM1104673 => MNXM8 + MNXM1106156 in the cytosol_10. rxn90029_c10, encoded by HLX51_11200 or HLX51_11335.
- MNXM9 + MNXM1106156 => MNXM727276 + MNXM1499 in the cytosol_10. MNXR188623_c10, encoded by HLX51_07715.
- H2O + MNXM727276 => 2 MNXM1 + MNXM1103458 + MNXM373 in the cytosol_10. MNXR190557_c10, encoded by HLX51_06425.
- 2 MNXM1 + MNXM1103458 + MNXM58 => H2O + MNXM1104555 in the cytosol_10. MNXR188613_c10, no gene assigned.
- H2O + MNXM1104555 => MNXM9 + MNXM1103086 in the cytosol_10. MNXR190738_c10, no gene assigned.
- MNXM741334 + MNXM1103086 => 2 MNXM1 + MNXM728294 + MNXM726339 + MNXM729076 in the cytosol_10. MNXR152999_c10, encoded by HLX51_06875.
- MNXM1 + MNXM738702 + MNXM959 => MNXM5 + MNXM593 in the cytosol_10. MNXR97779_c10, encoded by HLX51_01750 or HLX51_03515.
- MNXM5 + MNXM694 => MNXM1 + MNXM738702 + MNXM2124 in the cytosol_10. MNXR97797_c10, encoded by HLX51_12260.
- MNXM1 + MNXM738702 + MNXM622 => MNXM5 + MNXM730435 in the cytosol_10. MNXR153413_c10, no gene assigned.
- MNXM5 + MNXM772 => MNXM1 + MNXM738702 + MNXM386 in the cytosol_10. MNXR97815_c10, no gene assigned.
- MNXM1 + MNXM23 + MNXM739945 => MNXM13 + MNXM622 in the cytosol_10. MNXR153416_c10, no gene assigned.
- MNXM3 + MNXM738068 + MNXM622 + MNXM76 => MNXM1 + H2O + MNXM11 + MNXM728294 + MNXM1105732 + MNXM13 + MNXM107505 + MNXM960 in the cytosol_10. MNXR104858_c10, encoded by HLX51_04910.
- MNXM1105732 + MNXM46 => MNXM23 + MNXM1108206 in the cytosol_10. MNXR96100_c10, encoded by HLX51_10500.
- MNXM1108206 + MNXM138 => MNXM1 + MNXM9 + MNXM465 in the cytosol_10. MNXR192558_c10, encoded by HLX51_00080.
- MNXM1 + H2O + MNXM1104781 => MNXM726150 in the cytosol_10. MNXR151686_c10, encoded by HLX51_08190.
- H2O + MNXM726150 => 2 MNXM1 + MNXM1105921 + MNXM727276 in the cytosol_10. MNXR151621_c10, no gene assigned.
- MNXM1105921 + MNXM8 => MNXM1 + MNXM1105058 + MNXM10 in the cytosol_10. MNXR100553_c10, no gene assigned.
- MNXM1 + MNXM10 + MNXM730235 => MNXM8 + MNXM1106144 in the cytosol_10. MNXR152292_c10, encoded by HLX51_11365.
- MNXM8 + MNXM1106144 => MNXM1 + MNXM10 + MNXM730235 in the cytosol_10. MNXR152292_c10_r, encoded by HLX51_11365.
- MNXM1 + MNXM10 + MNXM835 => MNXM8 + MNXM3002 in the cytosol_10. MNXR107392_c10, encoded by HLX51_05045.
- MNXM8 + MNXM3002 => MNXM1 + MNXM10 + MNXM835 in the cytosol_10. MNXR107392_c10_r, encoded by HLX51_05045.
- MNXM1 + MNXM10 + MNXM735438 + MNXM737 => H2O + MNXM8 + MNXM850 in the cytosol_10. MNXR107599_c10, no gene assigned.
- 2 MNXM1 + MNXM10 + MNXM850 => H2O + MNXM8 + MNXM4270 in the cytosol_10. MNXR105348_c10_r, encoded by HLX51_02285 or HLX51_03970 or HLX51_04390 or HLX51_05120 or HLX51_05640 or HLX51_07650 or HLX51_08970 or HLX51_09130 or HLX51_10095 or HLX51_13265 or HLX51_13760 or HLX51_13905.
- H2O + MNXM8 + MNXM4270 => 2 MNXM1 + MNXM10 + MNXM850 in the cytosol_10. MNXR105348_c10, encoded by HLX51_02285 or HLX51_03970 or HLX51_04390 or HLX51_05120 or HLX51_05640 or HLX51_07650 or HLX51_08970 or HLX51_09130 or HLX51_10095 or HLX51_13265 or HLX51_13760 or HLX51_13905.
- MNXM1 + MNXM10 + MNXM1103496 => MNXM716 + MNXM8 in the cytosol_10. MNXR107871_c10, encoded by HLX51_03970 or HLX51_04390 or HLX51_05120 or HLX51_05640 or HLX51_05775 or HLX51_05850 or HLX51_07650 or HLX51_08970 or HLX51_09130 or HLX51_10095 or HLX51_13265 or HLX51_13760 or HLX51_13905.
- MNXM727276 + MNXM8 + MNXM20 => MNXM13 + MNXM1104774 + MNXM10 in the cytosol_10. MNXR190634_c10, encoded by HLX51_10895.
- MNXM1 + MNXM10 + MNXM1104649 => MNXM8 + MNXM1105985 in the cytosol_10. MNXR126204_c10, encoded by HLX51_11200 or HLX51_11335.
- MNXM735438 + 2 MNXM1105985 => 2 H2O + 2 MNXM1104649 in the cytosol_10. MNXR190541_c10, encoded by HLX51_05910.
- H2O + MNXM1104649 => MNXM1104693 in the cytosol_10. MNXR190958_c10, encoded by HLX51_04005 or HLX51_06330 or HLX51_08190.
- MNXM8 + MNXM1104693 => MNXM1 + MNXM10 + MNXM1104585 in the cytosol_10. MNXR188214_c10, encoded by HLX51_03990 or HLX51_14855.
- MNXM1 + MNXM10 + MNXM731472 => MNXM8 + MNXM1107410 in the cytosol_10. MNXR152340_c10, encoded by HLX51_05215.
- MNXM3 + MNXM1105732 + MNXM1107410 => MNXM1 + MNXM40333 + MNXM9 + MNXM732162 in the cytosol_10. MNXR152000_c10, encoded by HLX51_10750.
- 3 MNXM1 + 2 MNXM738702 + MNXM1106093 + MNXM750 => H2O + 2 MNXM5 + MNXM727276 + MNXM13 + MNXM1043 in the cytosol_10. MNXR191045_c10, no gene assigned.
- 3 MNXM1 + 2 MNXM738702 + MNXM1106093 + MNXM1043 => H2O + 2 MNXM5 + MNXM402 + MNXM727276 + MNXM13 in the cytosol_10. MNXR191049_c10, no gene assigned.
- MNXM3 + MNXM402 + MNXM740692 => MNXM11 + MNXM728294 + MNXM726234 in the cytosol_10. MNXR95146_c10, encoded by HLX51_08915 or HLX51_13980.
- 2 MNXM1 + MNXM738702 + MNXM726234 + MNXM731937 => H2O + MNXM5 + MNXM13 + MNXM740692 + MNXM162426 in the cytosol_10. MNXR99417_c10, encoded by HLX51_08360.
- MNXM162426 + MNXM91053 => MNXM740692 + MNXM90512 in the cytosol_10. MNXR95560_c10, encoded by HLX51_08915.
- MNXM740692 + MNXM1106093 => MNXM727276 + MNXM731937 in the cytosol_10. MNXR145554_c10, encoded by HLX51_13970 or HLX51_13980.
- MNXM3 + MNXM727276 + MNXM1092438 => MNXM11 + MNXM728294 + MNXM4928 in the cytosol_10. MNXR154381_c10, encoded by HLX51_09190.
- MNXM4928 => H2O + MNXM1104631 in the cytosol_10. MNXR162536_c10, encoded by HLX51_08375.
- H2O + MNXM1104631 => MNXM1104681 in the cytosol_10. MNXR153436_c10_r, encoded by HLX51_04005 or HLX51_05975 or HLX51_06330 or HLX51_08190.
- MNXM1104681 => H2O + MNXM1104631 in the cytosol_10. MNXR153436_c10, encoded by HLX51_04005 or HLX51_05975 or HLX51_06330 or HLX51_08190.
- H2O + MNXM1104631 => MNXM4928 in the cytosol_10. MNXR162536_c10_r, encoded by HLX51_08375.
- H2O + MNXM4928 => MNXM1 + MNXM727276 + MNXM1092438 in the cytosol_10. MNXR162543_c10, no gene assigned.
- 3 MNXM1 + 2 MNXM738702 + MNXM402 + MNXM1106093 => H2O + 2 MNXM5 + MNXM314 + MNXM727276 + MNXM13 in the cytosol_10. MNXR191053_c10, encoded by HLX51_13975.
- MNXM3 + MNXM314 + MNXM727276 => MNXM11 + MNXM728294 + MNXM1104283 in the cytosol_10. MNXR191004_c10, encoded by HLX51_08350.
- H2O + MNXM1104283 => MNXM1 + MNXM314 + MNXM727276 in the cytosol_10. MNXR190984_c10, encoded by HLX51_03320 or HLX51_12115.
- 4 MNXM1 + MNXM735438 + 4 MNXM726711 => 2 H2O + 4 MNXM726712 in the cytosol_10. MNXR99561_c10, encoded by HLX51_06150.
- 2 MNXM1107753 + MNXM726712 => MNXM1107801 in the cytosol_10. MNXR157435_c10, spontaneous (no gene).
- MNXM1107801 => 2 MNXM1107753 + MNXM726712 in the cytosol_10. MNXR157435_c10_r, spontaneous (no gene).
- MNXM1107753 => H2O + MNXM1092518 in the cytosol_10. MNXR154367_c10, encoded by HLX51_08955.
- H2O + MNXM1092518 => MNXM89661 in the cytosol_10. MNXR191427_c10, encoded by HLX51_08955.
- MNXM5 + MNXM89661 => MNXM738702 + MNXM13 + MNXM20 in the cytosol_10. MNXR191121_c10, no gene assigned.
- MNXM20 + MNXM792 => MNXM741173 + MNXM1410 in the cytosol_10. MNXR95904_c10, encoded by HLX51_05295.
- H2O + MNXM8 + MNXM1410 => 2 MNXM1 + MNXM10 + MNXM1021 in the cytosol_10. MNXR102248_c10, encoded by HRD57_05915.
- MNXM3 + MNXM727276 + MNXM1021 => MNXM40333 + MNXM9 + MNXM1104451 in the cytosol_10. MNXR188125_c10, no gene assigned.
- MNXM1 + MNXM1105936 + MNXM1104451 => MNXM13 + MNXM1105762 + MNXM1104270 in the cytosol_10. MNXR192594_c10, encoded by HLX51_09300 or HLX51_10030.
- MNXM1105762 + MNXM1104673 => MNXM1105936 + MNXM1106156 in the cytosol_10. MNXR189818_c10_r, encoded by HLX51_05850.
- 6 H2O + MNXM3 + MNXM314 + 7 MNXM727276 + 6 MNXM8 + 6 MNXM1105936 => 6 MNXM1 + MNXM11 + MNXM728294 + 7 MNXM1104266 + 6 MNXM10 + 6 MNXM1105762 in the cytosol_10. MNXR99245_c10, encoded by HLX51_03990 and HLX51_14530.
- 2 MNXM1 + 2 MNXM10 + MNXM735438 + MNXM1182 => H2O + 2 MNXM8 + MNXM732203 in the cytosol_10. MNXR108578_c10, encoded by HLX51_06135.
- MNXM8 + MNXM729800 => MNXM1 + MNXM10 + MNXM736417 in the cytosol_10. MNXR95708_c10, encoded by HLX51_05045.
- MNXM1 + MNXM10 + MNXM1137652 => H2O + MNXM8 + MNXM480 in the cytosol_10. MNXR134417_c10, encoded by HLX51_11045.
- H2O + MNXM1104266 + MNXM480 => MNXM727276 + MNXM1872 in the cytosol_10. MNXR190690_c10, no gene assigned.
- MNXM727276 + MNXM1872 => H2O + MNXM1104266 + MNXM480 in the cytosol_10. MNXR190690_c10_r, no gene assigned.
- MNXM3 + MNXM1104266 + MNXM60 => MNXM1 + MNXM40333 + MNXM9 + MNXM1106093 in the cytosol_10. MNXR190515_c10, encoded by HLX51_04185 or HLX51_11205.
- 23 MNXM1 + 16 MNXM738702 + MNXM1104266 + 8 MNXM1106093 => 7 H2O + 16 MNXM5 + MNXM236 + 9 MNXM727276 + 8 MNXM13 in the cytosol_10. MNXR188301_c10, encoded by (HLX51_12695 and HLX51_13985) or (HLX51_01050 and HLX51_12695 and HLX51_13985).
- 8 H2O + MNXM3 + MNXM236 + 9 MNXM727276 + 8 MNXM8 + 8 MNXM1105936 => 8 MNXM1 + MNXM11 + MNXM728294 + 9 MNXM1104266 + 8 MNXM10 + 8 MNXM1105762 in the cytosol_10. MNXR153511_c10, encoded by HLX51_03990 and HLX51_14530.
- MNXM10 + MNXM735438 + MNXM1094294 => H2O + MNXM8 + MNXM736072 in the cytosol_10. MNXR134584_c10, encoded by HLX51_14390.
- H2O + MNXM8 + MNXM473 => 2 MNXM1 + MNXM10 + MNXM737265 in the cytosol_10. MNXR152946_c10, encoded by HLX51_02785 or HLX51_03970 or HLX51_13210.
- MNXM1 + MNXM1105939 + MNXM10 => MNXM8 + MNXM1104364 in the cytosol_10. MNXR100555_c10, encoded by HLX51_04610.
- MNXM1 + MNXM1104364 => H2O + MNXM1108440 in the cytosol_10. MNXR152451_c10_r, encoded by HLX51_04005.
- H2O + MNXM1108440 => MNXM1 + MNXM1104364 in the cytosol_10. MNXR152451_c10, encoded by HLX51_04005.
- MNXM1 + MNXM1091982 => H2O + MNXM511 in the cytosol_10. MNXR153595_c10, encoded by HLX51_04695.
- MNXM738702 + MNXM511 => MNXM5 + MNXM1102150 in the cytosol_10. MNXR188456_c10_r, encoded by HLX51_10175.
- MNXM1 + MNXM10 + MNXM1102150 => MNXM8 + MNXM1104393 in the cytosol_10. MNXR145716_c10, encoded by HLX51_08305.
- H2O + MNXM8 + MNXM518 => 2 MNXM1 + MNXM10 + MNXM383 in the cytosol_10. MNXR95744_c10, encoded by HLX51_02785 or HLX51_03970 or HLX51_07650 or HLX51_08970 or HLX51_13210.
- MNXM1 + MNXM10 + MNXM735438 + MNXM731637 => H2O + MNXM8 + MNXM586 in the cytosol_10. MNXR134764_c10, encoded by HLX51_04545.
- MNXM1 + MNXM10 + MNXM735438 + MNXM586 => H2O + MNXM8 + MNXM738452 in the cytosol_10. MNXR134765_c10, encoded by HLX51_04545.
- H2O + MNXM8 + MNXM75 => 2 MNXM1 + MNXM10 + MNXM26 in the cytosol_10. MNXR95749_c10, encoded by HLX51_02785 or HLX51_03970 or HLX51_07650 or HLX51_08970 or HLX51_09130 or HLX51_13210.
- MNXM1 + MNXM10 + MNXM728706 => MNXM8 + MNXM728734 in the cytosol_10. MNXR148726_c10, encoded by HLX51_03375 or HLX51_03980 or HLX51_06325 or HLX51_08350 or HLX51_08415 or HLX51_09190 or HLX51_11220.
- MNXM1 + MNXM728734 + MNXM731940 => MNXM13 + MNXM728607 + MNXM740696 in the cytosol_10. MNXR149053_c10, encoded by HLX51_03375 or HLX51_03980 or HLX51_06325 or HLX51_08350 or HLX51_08415 or HLX51_09190 or HLX51_11220 or HLX51_13975 or HLX51_13985.
- MNXM1 + MNXM738702 + MNXM728607 => MNXM5 + MNXM733050 in the cytosol_10. MNXR152676_c10_r, encoded by HLX51_03375 or HLX51_03980 or HLX51_06325 or HLX51_08350 or HLX51_08415 or HLX51_09190 or HLX51_11220.
- MNXM1 + MNXM5 + MNXM169 => MNXM738702 + MNXM178 in the cytosol_10. MNXR99642_c10, encoded by HLX51_06745 or HLX51_12840.
- MNXM1 + MNXM738702 + MNXM1108073 => MNXM5 + MNXM9 + MNXM739945 in the cytosol_10. MNXR144949_c10, encoded by HLX51_05775.
- H2O + MNXM5 + MNXM741173 => MNXM1 + MNXM738702 + MNXM20 + MNXM729302 in the cytosol_10. MNXR100086_c10, encoded by HLX51_03135.
- 6 MNXM1 + MNXM3 + MNXM1103553 => MNXM728294 + MNXM1094024 in the cytosol_10. MNXR157547_c10, no gene assigned.
- H2O + MNXM1094024 => 8 MNXM1 + MNXM9 + MNXM1189 in the cytosol_10. MNXR157555_c10, encoded by HLX51_04650.
- H2O + MNXM1189 => MNXM11 + MNXM1103285 in the cytosol_10. MNXR188692_c10, encoded by HLX51_03795.
- MNXM1103285 + MNXM741333 => H2O + MNXM436 + MNXM729075 in the cytosol_10. MNXR146324_c10, encoded by HLX51_01870 or (HLX51_01870 and HLX51_01875).
- MNXM1 + MNXM436 + MNXM73 => MNXM23 + MNXM344 in the cytosol_10. MNXR95613_c10, encoded by HLX51_12570.
- MNXM3 + MNXM23 + MNXM60 => MNXM1 + MNXM40333 + MNXM9 + MNXM46 in the cytosol_10. MNXR102391_c10, encoded by HLX51_10625 or HLX51_11205.
- MNXM1 + MNXM738702 + MNXM20 + MNXM37 => MNXM5 + 2 MNXM741173 in the cytosol_10. MNXR100291_c10, encoded by HLX51_08100 or (HLX51_07025 and HLX51_08100).
- MNXM5 + MNXM734 => MNXM1 + MNXM738702 + MNXM1091741 in the cytosol_10. MNXR159018_c10, encoded by HLX51_01750.
- MNXM1 + MNXM738702 + MNXM731032 => MNXM5 + MNXM1453 + MNXM90886 in the cytosol_10. MNXR145076_c10, encoded by HLX51_07340.
- MNXM1453 => MNXM405 in the cytosol_10. MNXR99850_c10, encoded by HLX51_07375 or HLX51_14305.
- 2 MNXM405 => MNXM1 + 2 H2O + MNXM554 in the cytosol_10. MNXR103095_c10, encoded by HLX51_07370.
- MNXM1 + H2O + MNXM1103553 => MNXM729302 + MNXM1102152 in the cytosol_10. MNXR188177_c10, spontaneous (no gene).
- H2O + MNXM1102152 => MNXM1 + MNXM11 + MNXM1104385 in the cytosol_10. MNXR188541_c10, encoded by HLX51_03795 or HLX51_08770.
- H2O + MNXM3 + MNXM37 + MNXM1104385 => 2 MNXM1 + MNXM11 + MNXM728294 + MNXM741173 + MNXM1101285 in the cytosol_10. MNXR188149_c10, encoded by HLX51_04725.
- MNXM1 + H2O + MNXM733114 => MNXM729302 + MNXM174 in the cytosol_10. MNXR145141_c10, encoded by HLX51_09670.
- MNXM1104453 + MNXM174 => MNXM11 + MNXM1104385 in the cytosol_10. MNXR189022_c10, encoded by HLX51_02700.